EMBL GEMs Enterococcus massiliensis AM1: Amino acids and related molecules
Organism: Enterococcus massiliensis AM1
10 reactions and 6 genes.
The model file names no subsystems; reactions are grouped by the subsystem or pathway that their identifiers have in BiGG, VMH, KEGG or MetaCyc, so a group may be only a fragment of its pathway.

- Acetyl-CoA + H2O + 2,3,4,5-Tetrahydrodipicolinate => CoA + N Acetyl L 2 amino 6 oxopimelate in the cytosol. Tetrahydrodipicolinate acetyltransferase (EC 2.3.1.-, 2.3.1.89), encoded by WP_048604218.1.
- L-Glutamate + N Acetyl L 2 amino 6 oxopimelate => 2-Oxoglutarate + N6 Acetyl LL 2 6 diaminopimelate in the cytosol. Acetyl L L diaminopimelate aminotransferase, encoded by WP_048604799.1.
- H2O + N6 Acetyl LL 2 6 diaminopimelate <=> LL-2,6-Diaminoheptanedioate + Acetate in the cytosol. N6 acetyl LL 2 6 diaminoheptanedioate amidohydrolase, no gene assigned.
- 2-Oxoglutarate + L Ornithine => L-Glutamate + L-Glutamate 5-semialdehyde in the cytosol. Ornithine transaminase (EC 2.6.1.13), no gene assigned.
- N2-Acetyl-L-ornithine + L-Glutamate <=> N-Acetyl-L-glutamate + L Ornithine in the cytosol. Ornithine transacetylase (EC 2.3.1.35), encoded by WP_069959632.1.
- O-Succinyl-L-homoserine + Methanethiol => H+ + L-Methionine + Succinate in the cytosol. O succinylhomoserine lyase  methanethiol (EC 4.2.99.9), encoded by WP_048603986.1.
- Hydrogen peroxide + L-Methionine => H2O + L methionine R oxide in the cytosol. L methionine R oxide  H2O2, encoded by WP_048604504.1.
- Reduced thioredoxin + L methionine R oxide => H2O + L-Methionine + Oxidized thioredoxin in the cytosol. L methionine R oxide reductase  trdrd, encoded by WP_048604504.1.
- Hydrogen peroxide + L-Methionine => H2O + L Methionine S oxide in the cytosol. L methionine S oxide reductase  H2O2, encoded by WP_048605023.1.
- Reduced thioredoxin + L Methionine S oxide => H2O + L-Methionine + Oxidized thioredoxin in the cytosol. L methionine S oxide reductase  trdrd (EC 1.8.4.13, 1.8.4.14), encoded by WP_048605023.1.

Genes: WP_048604218.1, WP_048604799.1, WP_048604504.1, WP_048605023.1, WP_069959632.1, WP_048603986.1